One subsystem of AGORA2 Comamonas testosteroni NBRC 100989, a genome-scale metabolic model of Comamonas testosteroni NBRC 100989, version 2.01: 5 reactions and 3 genes.

1. nitric oxide dioxygenase, EC 1.14.12.17
   NADH + 2 Nitric oxide + 2 O2 → H+ + NAD+ + 2 Nitrate  (cytosol)
   Genes: 1111078.3.1974_88.peg

2. nitrate reductase NADH, EC 1.7.1.1
   H+ + NADH + Nitrate → H2O + NAD+ + Nitrite  (cytosol)
   Genes: 1111078.3.1151_34.peg

3. nitrate reductase NADPH, EC 1.7.1.3
   H+ + NADPH + Nitrate → H2O + NADP+ + Nitrite  (cytosol)
   Genes: 1111078.3.1151_34.peg

4. nitric oxide dioxygenase, EC 1.14.12.17
   NADPH + 2 Nitric oxide + 2 O2 → H+ + NADP+ + 2 Nitrate  (cytosol)
   Genes: 1111078.3.1974_88.peg

5. Ureidoglycolate hydrolase, EC 3.5.3.19
   H2O + 2 H+ + (-)-Ureidoglycolate → CO2 + glyoxylate + 2 Ammonium  (cytosol)
   Genes: COMTE_RS20905

Genes: 1111078.3.1974_88.peg, 1111078.3.1151_34.peg, COMTE_RS20905

Subsystem: Nitrogen metabolism